Pathway: Biosynthesis of amino acids - Roseateles sp. DAIF2
KEGG pathway kia01230
Organism: Roseateles sp. DAIF2 (Prokaryotes > Bacteria > Betaproteobacteria > Roseateles)
Derived from the reference map by orthology, which does not show that the pathway is active here.
Class: Pathway map

This map presents a modular architecture of the biosynthesis pathways of twenty amino acids, which may be viewed as consisting of the core part and its extensions. The core part is the KEGG module for conversion of three-carbon compounds from glyceraldehyde-3P to pyruvate, together with the pathways around serine and glycine. This KEGG module is the most conserved one in the KEGG MODULE database and is found in almost all the completely sequenced genomes. The extensions are the pathways containing the reaction modules RM001, RM033, RM032, and RM002 for biosynthesis of branched-chain amino acids (left) and basic amino acids (bottom), and the pathways for biosynthesis of histidine and aromatic amino acids (top right). It is interesting to note that the so-called essential amino acids that cannot be synthesized in human and other organisms generally appear in these extensions. Furthermore, the bottom extension of basic amino acids appears to be most divergent containing multiple pathways for lysine biosynthesis and multiple gene sets for arginine biosynthesis.

[Valine/isoleucine biosynthesis, pyruvate => valine / 2-oxobutanoate => isoleucine (module M00019, complete in this genome)]
1) Pyruvate => (S)-2-Acetolactate. (S)-2-Acetolactate + CO2 <=> 2 Pyruvate (R00226, EC 2.2.1.6). Catalysed by acetolactate synthase I/II/III large subunit: ilvB (G8A07_17220), G8A07_18790, G8A07_19890; acetolactate synthase I/III small subunit: ilvN (G8A07_19885).
2) (S)-2-Acetolactate <=> 3-Hydroxy-3-methyl-2-oxobutanoic acid (R05071, EC 1.1.1.86). Catalysed by ketol-acid reductoisomerase: ilvC (G8A07_19880).
3) 3-Hydroxy-3-methyl-2-oxobutanoic acid => (R)-2,3-Dihydroxy-3-methylbutanoate. (R)-2,3-Dihydroxy-3-methylbutanoate + NADP+ <=> 3-Hydroxy-3-methyl-2-oxobutanoic acid + NADPH + H+ (R04440, EC 1.1.1.86). Catalysed by ketol-acid reductoisomerase: ilvC.
- Alternative to steps 2-3: (S)-2-Acetolactate => (R)-2,3-Dihydroxy-3-methylbutanoate. (R)-2,3-Dihydroxy-3-methylbutanoate + NADP+ <=> (S)-2-Acetolactate + NADPH + H+ (R04439, EC 1.1.1.86). Catalysed by ketol-acid reductoisomerase: ilvC.
4) (R)-2,3-Dihydroxy-3-methylbutanoate => 3-Methyl-2-oxobutanoic acid. (R)-2,3-Dihydroxy-3-methylbutanoate <=> 3-Methyl-2-oxobutanoic acid + H2O (R04441, EC 4.2.1.9). Catalysed by dihydroxy-acid dehydratase: ilvD (G8A07_10860).
5) 3-Methyl-2-oxobutanoic acid <=> L-Valine. L-Valine + 2-Oxoglutarate <=> 3-Methyl-2-oxobutanoic acid + L-Glutamate (R01214, EC 2.6.1.42). Catalysed by branched-chain amino acid aminotransferase: G8A07_01650.
6) New starting compound: 2-Oxobutanoate => (S)-2-Aceto-2-hydroxybutanoate. Pyruvate + 2-Oxobutanoate <=> (S)-2-Aceto-2-hydroxybutanoate + CO2 (R08648, EC 2.2.1.6). Catalysed by acetolactate synthase I/II/III large subunit: ilvB, G8A07_18790, G8A07_19890; acetolactate synthase I/III small subunit: ilvN.
7) (S)-2-Aceto-2-hydroxybutanoate <=> (R)-3-Hydroxy-3-methyl-2-oxopentanoate (R05069, EC 1.1.1.86). Catalysed by ketol-acid reductoisomerase: ilvC.
8) (R)-3-Hydroxy-3-methyl-2-oxopentanoate => (R)-2,3-Dihydroxy-3-methylpentanoate. (R)-2,3-Dihydroxy-3-methylpentanoate + NADP+ <=> (R)-3-Hydroxy-3-methyl-2-oxopentanoate + NADPH + H+ (R05068, EC 1.1.1.86). Catalysed by ketol-acid reductoisomerase: ilvC.
9) (R)-2,3-Dihydroxy-3-methylpentanoate => (S)-3-Methyl-2-oxopentanoic acid. (R)-2,3-Dihydroxy-3-methylpentanoate <=> (S)-3-Methyl-2-oxopentanoic acid + H2O (R05070, EC 4.2.1.9). Catalysed by dihydroxy-acid dehydratase: ilvD.
10) (S)-3-Methyl-2-oxopentanoic acid <=> L-Isoleucine. L-Isoleucine + 2-Oxoglutarate <=> (S)-3-Methyl-2-oxopentanoic acid + L-Glutamate (R02199, EC 2.6.1.42). Catalysed by branched-chain amino acid aminotransferase: G8A07_01650.

[Lysine biosynthesis, succinyl-DAP pathway, aspartate => lysine (module M00016, complete in this genome)]
1) L-Aspartate => 4-Phospho-L-aspartate. ATP + L-Aspartate <=> ADP + 4-Phospho-L-aspartate (R00480, EC 2.7.2.4). Catalysed by aspartate kinase: G8A07_10545.
2) 4-Phospho-L-aspartate => L-Aspartate 4-semialdehyde. L-Aspartate 4-semialdehyde + Orthophosphate + NADP+ <=> 4-Phospho-L-aspartate + NADPH + H+ (R02291, EC 1.2.1.11). Catalysed by aspartate-semialdehyde dehydrogenase: asd (G8A07_13185).
3) L-Aspartate 4-semialdehyde => (2S,4S)-4-Hydroxy-2,3,4,5-tetrahydrodipicolinate. L-Aspartate 4-semialdehyde + Pyruvate <=> (2S,4S)-4-Hydroxy-2,3,4,5-tetrahydrodipicolinate + H2O (R10147, EC 4.3.3.7). Catalysed by 4-hydroxy-tetrahydrodipicolinate synthase: G8A07_16810, dapA (G8A07_18865).
4) (2S,4S)-4-Hydroxy-2,3,4,5-tetrahydrodipicolinate => 2,3,4,5-Tetrahydrodipicolinate. 2,3,4,5-Tetrahydrodipicolinate + NAD+ + H2O <=> (2S,4S)-4-Hydroxy-2,3,4,5-tetrahydrodipicolinate + NADH + H+ (R04198, EC 1.17.1.8). Catalysed by 4-hydroxy-tetrahydrodipicolinate reductase: dapB (G8A07_27000). Alternatively: 2,3,4,5-Tetrahydrodipicolinate + NADP+ + H2O <=> (2S,4S)-4-Hydroxy-2,3,4,5-tetrahydrodipicolinate + NADPH + H+ (R04199, EC 1.17.1.8). Catalysed by 4-hydroxy-tetrahydrodipicolinate reductase: dapB.
5) 2,3,4,5-Tetrahydrodipicolinate => N-Succinyl-2-L-amino-6-oxoheptanedioate. Succinyl-CoA + 2,3,4,5-Tetrahydrodipicolinate + H2O <=> CoA + N-Succinyl-2-L-amino-6-oxoheptanedioate (R04365, EC 2.3.1.117). Catalysed by 2,3,4,5-tetrahydropyridine-2,6-dicarboxylate N-succinyltransferase: dapD (G8A07_13330).
6) N-Succinyl-2-L-amino-6-oxoheptanedioate => N-Succinyl-LL-2,6-diaminoheptanedioate. N-Succinyl-LL-2,6-diaminoheptanedioate + 2-Oxoglutarate <=> N-Succinyl-2-L-amino-6-oxoheptanedioate + L-Glutamate (R04475, EC 2.6.1.17). Catalysed by acetylornithine/N-succinyldiaminopimelate aminotransferase: G8A07_14920, G8A07_17680; N-succinyldiaminopimelate aminotransferase: G8A07_13335.
7) N-Succinyl-LL-2,6-diaminoheptanedioate => LL-2,6-Diaminoheptanedioate. N-Succinyl-LL-2,6-diaminoheptanedioate + H2O <=> Succinate + LL-2,6-Diaminoheptanedioate (R02734, EC 3.5.1.18). Catalysed by succinyl-diaminopimelate desuccinylase: dapE (G8A07_13320).
8) LL-2,6-Diaminoheptanedioate <=> meso-2,6-Diaminoheptanedioate (R02735, EC 5.1.1.7). Catalysed by diaminopimelate epimerase: dapF (G8A07_04945).
9) meso-2,6-Diaminoheptanedioate => L-Lysine. meso-2,6-Diaminoheptanedioate <=> L-Lysine + CO2 (R00451, EC 4.1.1.20). Catalysed by diaminopimelate decarboxylase: lysA (G8A07_08645), G8A07_12800.

[Shikimate pathway, phosphoenolpyruvate + erythrose-4P => chorismate (module M00022, complete in this genome)]
1) Phosphoenolpyruvate + D-Erythrose 4-phosphate => 2-Dehydro-3-deoxy-D-arabino-heptonate 7-phosphate. Phosphoenolpyruvate + D-Erythrose 4-phosphate + H2O <=> 2-Dehydro-3-deoxy-D-arabino-heptonate 7-phosphate + Orthophosphate (R01826, EC 2.5.1.54). Catalysed by 3-deoxy-7-phosphoheptulonate synthase: G8A07_05810, G8A07_16750.
2) 2-Dehydro-3-deoxy-D-arabino-heptonate 7-phosphate => 3-Dehydroquinate. 2-Dehydro-3-deoxy-D-arabino-heptonate 7-phosphate <=> 3-Dehydroquinate + Orthophosphate (R03083, EC 4.2.3.4). Catalysed by 3-dehydroquinate synthase: aroB (G8A07_06065).
3) 3-Dehydroquinate => 3-Dehydroshikimate. 3-Dehydroquinate <=> 3-Dehydroshikimate + H2O (R03084, EC 4.2.1.10). Catalysed by 3-dehydroquinate dehydratase II: aroQ (G8A07_06410).
4) 3-Dehydroshikimate => Shikimate. Shikimate + NADP+ <=> 3-Dehydroshikimate + NADPH + H+ (R02413, EC 1.1.1.25). Catalysed by shikimate dehydrogenase: aroE (G8A07_06430).
5) Shikimate => Shikimate 3-phosphate. ATP + Shikimate <=> ADP + Shikimate 3-phosphate (R02412, EC 2.7.1.71). Catalysed by shikimate kinase: G8A07_06060.
6) Shikimate 3-phosphate => 5-O-(1-Carboxyvinyl)-3-phosphoshikimate. Phosphoenolpyruvate + Shikimate 3-phosphate <=> Orthophosphate + 5-O-(1-Carboxyvinyl)-3-phosphoshikimate (R03460, EC 2.5.1.19). Catalysed by 3-phosphoshikimate 1-carboxyvinyltransferase: G8A07_12545.
7) 5-O-(1-Carboxyvinyl)-3-phosphoshikimate => Chorismate. 5-O-(1-Carboxyvinyl)-3-phosphoshikimate <=> Chorismate + Orthophosphate (R01714, EC 4.2.3.5). Catalysed by chorismate synthase: aroC (G8A07_15885).

[Histidine biosynthesis, PRPP => histidine (module M00026, complete in this genome)]
1) 5-Phospho-alpha-D-ribose 1-diphosphate => 1-(5-Phospho-D-ribosyl)-ATP. 1-(5-Phospho-D-ribosyl)-ATP + Diphosphate <=> ATP + 5-Phospho-alpha-D-ribose 1-diphosphate (R01071, EC 2.4.2.17). Catalysed by ATP phosphoribosyltransferase: G8A07_22765; ATP phosphoribosyltransferase regulatory subunit: G8A07_19575.
2) 1-(5-Phospho-D-ribosyl)-ATP => Phosphoribosyl-AMP. 1-(5-Phospho-D-ribosyl)-ATP + H2O <=> Phosphoribosyl-AMP + Diphosphate (R04035, EC 3.6.1.31). Catalysed by phosphoribosyl-ATP pyrophosphohydrolase: G8A07_21505.
3) Phosphoribosyl-AMP => 5-(5-Phospho-D-ribosylaminoformimino)-1-(5-phosphoribosyl)-imidazole-4-carboxamide. Phosphoribosyl-AMP + H2O <=> 5-(5-Phospho-D-ribosylaminoformimino)-1-(5-phosphoribosyl)-imidazole-4-carboxamide (R04037, EC 3.5.4.19). Catalysed by phosphoribosyl-AMP cyclohydrolase: hisI (G8A07_21510).
4) 5-(5-Phospho-D-ribosylaminoformimino)-1-(5-phosphoribosyl)-imidazole-4-carboxamide <=> N-(5'-Phospho-D-1'-ribulosylformimino)-5-amino-1-(5''-phospho-D-ribosyl)-4-imidazolecarboxamide (R04640, EC 5.3.1.16). Catalysed by phosphoribosylformimino-5-aminoimidazole carboxamide ribotide isomerase: hisA (G8A07_22730).
5) N-(5'-Phospho-D-1'-ribulosylformimino)-5-amino-1-(5''-phospho-D-ribosyl)-4-imidazolecarboxamide => D-erythro-1-(Imidazol-4-yl)glycerol 3-phosphate. N-(5'-Phospho-D-1'-ribulosylformimino)-5-amino-1-(5''-phospho-D-ribosyl)-4-imidazolecarboxamide + L-Glutamine <=> D-erythro-1-(Imidazol-4-yl)glycerol 3-phosphate + 1-(5'-Phosphoribosyl)-5-amino-4-imidazolecarboxamide + L-Glutamate (R04558, EC 4.3.2.10). Catalysed by imidazole glycerol-phosphate synthase subunit HisF: G8A07_07120, hisF (G8A07_22720); imidazole glycerol-phosphate synthase subunit HisH: hisH (G8A07_07125), hisH (G8A07_22735).
6) D-erythro-1-(Imidazol-4-yl)glycerol 3-phosphate => 3-(Imidazol-4-yl)-2-oxopropyl phosphate. D-erythro-1-(Imidazol-4-yl)glycerol 3-phosphate <=> 3-(Imidazol-4-yl)-2-oxopropyl phosphate + H2O (R03457, EC 4.2.1.19). Catalysed by imidazoleglycerol-phosphate dehydratase: hisB (G8A07_22740).
7) 3-(Imidazol-4-yl)-2-oxopropyl phosphate => L-Histidinol phosphate. L-Histidinol phosphate + 2-Oxoglutarate <=> 3-(Imidazol-4-yl)-2-oxopropyl phosphate + L-Glutamate (R03243, EC 2.6.1.9). Catalysed by histidinol-phosphate aminotransferase: G8A07_22660, G8A07_22745.
8) L-Histidinol phosphate => L-Histidinol. Reaction R03013. No gene is listed for this step.
9) L-Histidinol => L-Histidinal. L-Histidinol + NAD+ <=> L-Histidinal + NADH + H+ (R03012, EC 1.1.1.23). Catalysed by histidinol dehydrogenase: hisD (G8A07_22760).
10) L-Histidinal => L-Histidine. L-Histidinal + H2O + NAD+ <=> L-Histidine + NADH + H+ (R01163, EC 1.1.1.23). Catalysed by histidinol dehydrogenase: hisD.

[Tryptophan biosynthesis, chorismate => tryptophan (module M00023, complete in this genome)]
1) Chorismate => Anthranilate. Chorismate + Ammonia <=> Anthranilate + Pyruvate + H2O (R00985, EC 4.1.3.27). Catalysed by anthranilate synthase component I: G8A07_03715; anthranilate synthase component II: G8A07_03720. Alternatively: Chorismate + L-Glutamine <=> Anthranilate + Pyruvate + L-Glutamate (R00986, EC 4.1.3.27). Catalysed by anthranilate synthase component I: G8A07_03715; anthranilate synthase component II: G8A07_03720.
2) Anthranilate => N-(5-Phospho-D-ribosyl)anthranilate. N-(5-Phospho-D-ribosyl)anthranilate + Diphosphate <=> Anthranilate + 5-Phospho-alpha-D-ribose 1-diphosphate (R01073, EC 2.4.2.18). Catalysed by anthranilate phosphoribosyltransferase: trpD (G8A07_03730).
3) N-(5-Phospho-D-ribosyl)anthranilate <=> 1-(2-Carboxyphenylamino)-1-deoxy-D-ribulose 5-phosphate (R03509, EC 5.3.1.24). Catalysed by phosphoribosylanthranilate isomerase: G8A07_13200.
4) 1-(2-Carboxyphenylamino)-1-deoxy-D-ribulose 5-phosphate => Indoleglycerol phosphate. 1-(2-Carboxyphenylamino)-1-deoxy-D-ribulose 5-phosphate <=> Indoleglycerol phosphate + CO2 + H2O (R03508, EC 4.1.1.48). Catalysed by indole-3-glycerol phosphate synthase: trpC (G8A07_03735).
5) Indoleglycerol phosphate => L-Tryptophan. L-Serine + Indoleglycerol phosphate <=> L-Tryptophan + D-Glyceraldehyde 3-phosphate + H2O (R02722, EC 4.2.1.20). Catalysed by tryptophan synthase alpha chain: G8A07_13210; tryptophan synthase beta chain: trpB (G8A07_13205).

[Glycolysis, core module involving three-carbon compounds (module M00002, complete in this genome)]
1) Glycerone phosphate <=> D-Glyceraldehyde 3-phosphate. D-Glyceraldehyde 3-phosphate <=> Glycerone phosphate (R01015, EC 5.3.1.1). Catalysed by triosephosphate isomerase (TIM): G8A07_16055.
2) D-Glyceraldehyde 3-phosphate <=> 3-Phospho-D-glyceroyl phosphate. D-Glyceraldehyde 3-phosphate + Orthophosphate + NAD+ <=> 3-Phospho-D-glyceroyl phosphate + NADH + H+ (R01061, EC 1.2.1.12). Catalysed by glyceraldehyde 3-phosphate dehydrogenase (phosphorylating): gap (G8A07_25415).
3) 3-Phospho-D-glyceroyl phosphate <=> 3-Phospho-D-glycerate. ATP + 3-Phospho-D-glycerate <=> ADP + 3-Phospho-D-glyceroyl phosphate (R01512, EC 2.7.2.3). Catalysed by phosphoglycerate kinase: G8A07_04670.
4) 3-Phospho-D-glycerate <=> 2-Phospho-D-glycerate. 2-Phospho-D-glycerate <=> 3-Phospho-D-glycerate (R01518, EC 5.4.2.11). Catalysed by 2,3-bisphosphoglycerate-dependent phosphoglycerate mutase: gpmA (G8A07_06765); 2,3-bisphosphoglycerate-dependent phosphoglycerate mutase: G8A07_01665, G8A07_02150, G8A07_24885.
5) 2-Phospho-D-glycerate <=> Phosphoenolpyruvate. 2-Phospho-D-glycerate <=> Phosphoenolpyruvate + H2O (R00658, EC 4.2.1.11). Catalysed by enolase 1/2/3: eno (G8A07_16285).
6) Phosphoenolpyruvate => Pyruvate. ATP + Pyruvate <=> ADP + Phosphoenolpyruvate (R00200, EC 2.7.1.40). Catalysed by pyruvate kinase: pyk (G8A07_04680).

[Threonine biosynthesis, aspartate => homoserine => threonine (module M00018, complete in this genome)]
1) L-Aspartate => 4-Phospho-L-aspartate. Reaction R00480 (G8A07_10545), as in step 1 of module M00016.
2) 4-Phospho-L-aspartate => L-Aspartate 4-semialdehyde. Reaction R02291 (asd), as in step 2 of module M00016.
3) L-Aspartate 4-semialdehyde => L-Homoserine. L-Homoserine + NAD+ <=> L-Aspartate 4-semialdehyde + NADH + H+ (R01773, EC 1.1.1.3). Catalysed by homoserine dehydrogenase: G8A07_17855. Alternatively: L-Homoserine + NADP+ <=> L-Aspartate 4-semialdehyde + NADPH + H+ (R01775, EC 1.1.1.3). Catalysed by homoserine dehydrogenase: G8A07_17855.
4) L-Homoserine => O-Phospho-L-homoserine. ATP + L-Homoserine <=> ADP + O-Phospho-L-homoserine (R01771, EC 2.7.1.39). Catalysed by homoserine kinase type II: G8A07_08745.
5) O-Phospho-L-homoserine => L-Threonine. O-Phospho-L-homoserine + H2O <=> L-Threonine + Orthophosphate (R01466, EC 4.2.3.1). Catalysed by threonine synthase: G8A07_17850.

[Ornithine biosynthesis, glutamate => ornithine (module M00028, complete in this genome)]
1) L-Glutamate => N-Acetyl-L-glutamate. Acetyl-CoA + L-Glutamate <=> CoA + N-Acetyl-L-glutamate (R00259, EC 2.3.1.1). Catalysed by glutamate N-acetyltransferase / amino-acid N-acetyltransferase: argJ (G8A07_21395); amino-acid N-acetyltransferase: argA (G8A07_19235); N-acetylglutamate synthase: G8A07_20035.
2) N-Acetyl-L-glutamate => N-Acetyl-L-glutamate 5-phosphate. ATP + N-Acetyl-L-glutamate <=> ADP + N-Acetyl-L-glutamate 5-phosphate (R02649, EC 2.7.2.8). Catalysed by acetylglutamate kinase: argB (G8A07_21555).
3) N-Acetyl-L-glutamate 5-phosphate => N-Acetyl-L-glutamate 5-semialdehyde. N-Acetyl-L-glutamate 5-semialdehyde + Orthophosphate + NADP+ <=> N-Acetyl-L-glutamate 5-phosphate + NADPH + H+ (R03443, EC 1.2.1.38). Catalysed by N-acetyl-gamma-glutamyl-phosphate reductase: argC (G8A07_00535).
4) N-Acetyl-L-glutamate 5-semialdehyde => N-Acetylornithine. N-Acetylornithine + 2-Oxoglutarate <=> N-Acetyl-L-glutamate 5-semialdehyde + L-Glutamate (R02283, EC 2.6.1.11). Catalysed by acetylornithine/N-succinyldiaminopimelate aminotransferase: G8A07_14920, G8A07_17680.
5) N-Acetylornithine => L-Ornithine. N-Acetylornithine + L-Glutamate <=> L-Ornithine + N-Acetyl-L-glutamate (R02282, EC 2.3.1.35). Catalysed by glutamate N-acetyltransferase / amino-acid N-acetyltransferase: argJ.

[Pentose phosphate pathway, non-oxidative phase, fructose-6P => ribose-5P (module M00007, complete in this genome)]
1) D-Fructose 6-phosphate + D-Glyceraldehyde 3-phosphate <=> D-Erythrose 4-phosphate + D-Xylulose 5-phosphate (R01067, EC 2.2.1.1). Catalysed by transketolase: G8A07_07205, G8A07_07210, tkt (G8A07_25420).
2) D-Erythrose 4-phosphate + D-Fructose 6-phosphate <=> Sedoheptulose 7-phosphate + D-Glyceraldehyde 3-phosphate. Sedoheptulose 7-phosphate + D-Glyceraldehyde 3-phosphate <=> D-Erythrose 4-phosphate + D-Fructose 6-phosphate (R08575, EC 2.2.1.2). Catalysed by transaldolase: tal (G8A07_06165).
3) Sedoheptulose 7-phosphate + D-Glyceraldehyde 3-phosphate <=> D-Ribose 5-phosphate + D-Xylulose 5-phosphate (R01641, EC 2.2.1.1). Catalysed by transketolase: G8A07_07205, G8A07_07210, tkt.
4) D-Xylulose 5-phosphate <=> D-Ribulose 5-phosphate. D-Ribulose 5-phosphate <=> D-Xylulose 5-phosphate (R01529, EC 5.1.3.1). Catalysed by ribulose-phosphate 3-epimerase: rpe (G8A07_03630).
5) D-Ribulose 5-phosphate <=> D-Ribose 5-phosphate. D-Ribose 5-phosphate <=> D-Ribulose 5-phosphate (R01056, EC 5.3.1.6). Catalysed by ribose 5-phosphate isomerase A: rpiA (G8A07_16745).

[Phenylalanine biosynthesis, chorismate => phenylpyruvate => phenylalanine (module M00024, complete in this genome)]
1) Chorismate <=> Prephenate (R01715, EC 5.4.99.5). Catalysed by chorismate mutase / prephenate dehydratase: pheA (G8A07_12555).
2) Prephenate => Phenylpyruvate. Prephenate <=> Phenylpyruvate + H2O + CO2 (R01373, EC 4.2.1.51). Catalysed by chorismate mutase / prephenate dehydratase: pheA.
3) Phenylpyruvate => L-Phenylalanine. L-Phenylalanine + 2-Oxoglutarate <=> Phenylpyruvate + L-Glutamate (R00694, EC 2.6.1.57, 2.6.1.9). Catalysed by histidinol-phosphate aminotransferase: G8A07_22660, G8A07_22745; aromatic-amino-acid transaminase: G8A07_01785, G8A07_16135.

[Tyrosine biosynthesis, chorismate => HPP => tyrosine (module M00025, complete in this genome)]
1) Chorismate => Prephenate. Reaction R01715 (pheA), as in step 1 of module M00024.
2) Prephenate => 3-(4-Hydroxyphenyl)pyruvate. Prephenate + NAD+ <=> 3-(4-Hydroxyphenyl)pyruvate + CO2 + NADH + H+ (R01728, EC 1.3.1.12). Catalysed by prephenate dehydrogenase: G8A07_12550.
3) 3-(4-Hydroxyphenyl)pyruvate => L-Tyrosine. L-Tyrosine + 2-Oxoglutarate <=> 3-(4-Hydroxyphenyl)pyruvate + L-Glutamate (R00734, EC 2.6.1.57, 2.6.1.9). Catalysed by histidinol-phosphate aminotransferase: G8A07_22660, G8A07_22745; aromatic-amino-acid transaminase: G8A07_01785, G8A07_16135.

[Citrate cycle, first carbon oxidation, oxaloacetate => 2-oxoglutarate (module M00010, complete in this genome)]
1) Oxaloacetate + Acetyl-CoA => Citrate. Citrate + CoA <=> Acetyl-CoA + H2O + Oxaloacetate (R00351, EC 2.3.3.1, 2.3.3.5). Catalysed by citrate synthase: gltA (G8A07_12915); 2-methylcitrate synthase: prpC (G8A07_20280).
2) Citrate => Isocitrate. Citrate <=> cis-Aconitate + H2O (R01325, EC 4.2.1.3). Catalysed by aconitate hydratase: acnA (G8A07_11060); aconitate hydratase 2 / 2-methylisocitrate dehydratase: acnB (G8A07_12855). Then: Isocitrate <=> cis-Aconitate + H2O (R01900, EC 4.2.1.3). Catalysed by aconitate hydratase: acnA; aconitate hydratase 2 / 2-methylisocitrate dehydratase: acnB. Alternatively: Citrate <=> Isocitrate (R01324, EC 4.2.1.3). Catalysed by aconitate hydratase: acnA; aconitate hydratase 2 / 2-methylisocitrate dehydratase: acnB.
3) Isocitrate => 2-Oxoglutarate. Isocitrate + NADP+ <=> Oxalosuccinate + NADPH + H+ (R01899, EC 1.1.1.42). Catalysed by isocitrate dehydrogenase: G8A07_10240, icd (G8A07_10460). Then: Oxalosuccinate <=> 2-Oxoglutarate + CO2 (R00268, EC 1.1.1.42). Catalysed by isocitrate dehydrogenase: G8A07_10240, icd. Alternatively: Isocitrate + NADP+ <=> 2-Oxoglutarate + CO2 + NADPH + H+ (R00267, EC 1.1.1.42). Catalysed by isocitrate dehydrogenase: G8A07_10240, icd.

[Proline biosynthesis, glutamate => proline (module M00015, complete in this genome)]
1) L-Glutamate => L-Glutamyl 5-phosphate. ATP + L-Glutamate <=> ADP + L-Glutamyl 5-phosphate (R00239, EC 2.7.2.11). Catalysed by glutamate 5-kinase: G8A07_06240.
2) L-Glutamyl 5-phosphate => L-Glutamate 5-semialdehyde. L-Glutamate 5-semialdehyde + Orthophosphate + NADP+ <=> L-Glutamyl 5-phosphate + NADPH + H+ (R03313, EC 1.2.1.41). Catalysed by glutamate-5-semialdehyde dehydrogenase: G8A07_25330.
3) L-Glutamate 5-semialdehyde => (S)-1-Pyrroline-5-carboxylate. L-Glutamate 5-semialdehyde <=> (S)-1-Pyrroline-5-carboxylate + H2O (R03314). Non-enzymatic.
4) (S)-1-Pyrroline-5-carboxylate => L-Proline. L-Proline + NADP+ <=> (S)-1-Pyrroline-5-carboxylate + NADPH + H+ (R01251, EC 1.5.1.2). Catalysed by pyrroline-5-carboxylate reductase: G8A07_00890.

[Arginine biosynthesis, ornithine => arginine (module M00844, complete in this genome)]
1) Carbamoyl phosphate + L-Ornithine => L-Citrulline. Carbamoyl phosphate + L-Ornithine <=> Orthophosphate + L-Citrulline (R01398, EC 2.1.3.3). Catalysed by ornithine carbamoyltransferase: argF (G8A07_17685).
2) L-Citrulline + L-Aspartate => N-(L-Arginino)succinate. ATP + L-Citrulline + L-Aspartate <=> AMP + Diphosphate + N-(L-Arginino)succinate (R01954, EC 6.3.4.5). Catalysed by argininosuccinate synthase: argG (G8A07_01290).
3) N-(L-Arginino)succinate => L-Arginine + Fumarate. N-(L-Arginino)succinate <=> Fumarate + L-Arginine (R01086, EC 4.3.2.1). Catalysed by argininosuccinate lyase: argH (G8A07_18565).

[Cysteine biosynthesis, serine => cysteine (module M00021, complete in this genome)]
1) L-Serine => O-Acetyl-L-serine. L-Serine + Acetyl-CoA <=> O-Acetyl-L-serine + CoA (R00586, EC 2.3.1.30). Catalysed by serine O-acetyltransferase: G8A07_13830, cysE (G8A07_16245).
2) O-Acetyl-L-serine + Hydrogen sulfide => L-Cysteine. O-Acetyl-L-serine + Hydrogen sulfide <=> L-Cysteine + Acetate (R00897, EC 2.5.1.47). Catalysed by cysteine synthase: cysK (G8A07_22120).

[Cysteine biosynthesis, homocysteine + serine => cysteine (module M00338, complete in this genome)]
1) L-Serine + L-Homocysteine => L-Cystathionine. L-Serine + L-Homocysteine <=> L-Cystathionine + H2O (R01290, EC 4.2.1.22). Catalysed by cystathionine beta-synthase: G8A07_04350.
2) L-Cystathionine => L-Cysteine. L-Cystathionine + H2O <=> L-Cysteine + Ammonia + 2-Oxobutanoate (R01001, EC 4.4.1.1). Catalysed by cystathionine gamma-lyase: G8A07_04355.

[Methionine biosynthesis, aspartate => homoserine => methionine (module M00017, partly present)]
1) L-Aspartate => 4-Phospho-L-aspartate. Reaction R00480 (G8A07_10545), as in step 1 of module M00016.
2) 4-Phospho-L-aspartate => L-Aspartate 4-semialdehyde. Reaction R02291 (asd), as in step 2 of module M00016.
3) L-Aspartate 4-semialdehyde => L-Homoserine. Reaction R01773 (G8A07_17855), as in step 3 of module M00018. Alternatively: Reaction R01775 (G8A07_17855), as in step 3 of module M00018.
4) L-Homoserine => O-Succinyl-L-homoserine. Succinyl-CoA + L-Homoserine <=> CoA + O-Succinyl-L-homoserine (R01777, EC 2.3.1.46). Catalysed by homoserine O-acetyltransferase/O-succinyltransferase: G8A07_24970.
5) O-Succinyl-L-homoserine => L-Cystathionine. Reaction R03260. No gene is listed for this step.
6) From the product of step 3: L-Homoserine => O-Phospho-L-homoserine. Reaction R01771 (G8A07_08745), as in step 4 of module M00018.
7) O-Phospho-L-homoserine => L-Cystathionine. Reaction R13363. No gene is listed for this step.
8) L-Cystathionine => L-Homocysteine. L-Cystathionine + H2O <=> L-Homocysteine + Ammonia + Pyruvate (R01286, EC 4.4.1.13). Catalysed by cysteine-S-conjugate beta-lyase: G8A07_10140.
9) L-Homocysteine => L-Methionine. 5-Methyltetrahydrofolate + L-Homocysteine <=> Tetrahydrofolate + L-Methionine (R00946, EC 2.1.1.13). Catalysed by 5-methyltetrahydrofolate--homocysteine methyltransferase: G8A07_02700, metH (G8A07_02720). Alternatively: 5-Methyltetrahydropteroyltri-L-glutamate + L-Homocysteine <=> Tetrahydropteroyltri-L-glutamate + L-Methionine (R04405, EC 2.1.1.14). Catalysed by 5-methyltetrahydropteroyltriglutamate--homocysteine methyltransferase: G8A07_14300.

[Isoleucine biosynthesis, pyruvate => 2-oxobutanoate (module M00535, partly present)]
1) Pyruvate => (R)-2-Methylmalate. Reaction R07399. No gene is listed for this step.
2) (R)-2-Methylmalate => 2-Methylmaleate. (R)-2-Methylmalate <=> 2-Methylmaleate + H2O (R03896, EC 4.2.1.35). Catalysed by 3-isopropylmalate/(R)-2-methylmalate dehydratase large subunit: leuC (G8A07_13170), leuC (G8A07_17490); 3-isopropylmalate/(R)-2-methylmalate dehydratase small subunit: leuD (G8A07_13175), leuD (G8A07_17495).
3) 2-Methylmaleate => D-erythro-3-Methylmalate. 2-Methylmaleate + H2O <=> D-erythro-3-Methylmalate (R03898, EC 4.2.1.35). Catalysed by 3-isopropylmalate/(R)-2-methylmalate dehydratase large subunit: leuC; 3-isopropylmalate/(R)-2-methylmalate dehydratase small subunit: leuD.
4) D-erythro-3-Methylmalate => 2-Oxobutanoate. 2-Oxobutanoate + CO2 + NADH + H+ <=> D-erythro-3-Methylmalate + NAD+ (R00994, EC 1.1.1.85). Catalysed by 3-isopropylmalate dehydrogenase: leuB (G8A07_13180).

[Serine biosynthesis, glycerate-3P => serine (module M00020, partly present)]
1) 3-Phospho-D-glycerate <=> 3-Phosphonooxypyruvate. 3-Phospho-D-glycerate + NAD+ <=> 3-Phosphonooxypyruvate + NADH + H+ (R01513, EC 1.1.1.95). Catalysed by D-3-phosphoglycerate dehydrogenase / 2-oxoglutarate reductase: G8A07_11270, G8A07_13020.
2) 3-Phosphonooxypyruvate <=> O-Phospho-L-serine. Reaction R04173. No gene is listed for this step.
3) O-Phospho-L-serine => L-Serine. O-Phospho-L-serine + H2O <=> L-Serine + Orthophosphate (R00582, EC 3.1.3.3). Catalysed by phosphoserine phosphatase: serB (G8A07_18755).

[Formaldehyde assimilation, ribulose monophosphate pathway (module M00345, partly present)]
1) D-Ribulose 5-phosphate + Formaldehyde <=> D-arabino-Hex-3-ulose 6-phosphate. Reaction R05338. No gene is listed for this step.
2) D-arabino-Hex-3-ulose 6-phosphate <=> D-Fructose 6-phosphate. Reaction R05339. No gene is listed for this step.
3) D-Fructose 6-phosphate <=> D-Fructose 1,6-bisphosphate. ATP + D-Fructose 6-phosphate <=> ADP + D-Fructose 1,6-bisphosphate (R00756, EC 2.7.1.11). Catalysed by 6-phosphofructokinase 1: G8A07_11490; ATP-dependent phosphofructokinase / diphosphate-dependent phosphofructokinase: G8A07_23670.
4) D-Fructose 1,6-bisphosphate <=> D-Glyceraldehyde 3-phosphate. D-Fructose 1,6-bisphosphate <=> Glycerone phosphate + D-Glyceraldehyde 3-phosphate (R01068, EC 4.1.2.13). Catalysed by fructose-bisphosphate aldolase, class II: G8A07_04695.

[Further reactions]
- L-Threonine => 2-Oxobutanoate. L-Threonine <=> 2-Oxobutanoate + Ammonia (R00996, EC 4.3.1.19). Catalysed by threonine dehydratase: ilvA (G8A07_05960), G8A07_15100; L-serine/L-threonine ammonia-lyase: G8A07_05360.
- L-Methionine => S-Adenosyl-L-methionine. Orthophosphate + Diphosphate + S-Adenosyl-L-methionine <=> ATP + L-Methionine + H2O (R00177, EC 2.5.1.6). Catalysed by S-adenosylmethionine synthetase: G8A07_04930.
- L-Arginine => L-Ornithine + Urea. L-Arginine + H2O <=> L-Ornithine + Urea (R00551, EC 3.5.3.1). Catalysed by arginase: G8A07_10195, rocF (G8A07_20445).
- Prephenate => L-Arogenate. Oxaloacetate + L-Arogenate <=> L-Aspartate + Prephenate (R01731, EC 2.6.1.57). Catalysed by aromatic-amino-acid transaminase: G8A07_01785, G8A07_16135.
- L-Arogenate => L-Phenylalanine. L-Arogenate <=> L-Phenylalanine + H2O + CO2 (R00691, EC 4.2.1.51). Catalysed by chorismate mutase / prephenate dehydratase: pheA.
- D-Ribose 5-phosphate => 5-Phospho-alpha-D-ribose 1-diphosphate. ATP + D-Ribose 5-phosphate <=> AMP + 5-Phospho-alpha-D-ribose 1-diphosphate (R01049, EC 2.7.6.1). Catalysed by ribose-phosphate pyrophosphokinase: G8A07_22555.
- 3-Methyl-2-oxobutanoic acid => alpha-Isopropylmalate. alpha-Isopropylmalate + CoA <=> Acetyl-CoA + 3-Methyl-2-oxobutanoic acid + H2O (R01213, EC 2.3.3.13). Catalysed by 2-isopropylmalate synthase: G8A07_09025, G8A07_19865, leuA (G8A07_19870).
- alpha-Isopropylmalate => (2R,3S)-3-Isopropylmalate. (2R,3S)-3-Isopropylmalate <=> alpha-Isopropylmalate (R10170, EC 4.2.1.33). Catalysed by 3-isopropylmalate/(R)-2-methylmalate dehydratase large subunit: leuC; 3-isopropylmalate/(R)-2-methylmalate dehydratase small subunit: leuD.
- (2R,3S)-3-Isopropylmalate => 4-Methyl-2-oxopentanoate. (2R,3S)-3-Isopropylmalate + NAD+ <=> 4-Methyl-2-oxopentanoate + CO2 + NADH + H+ (R10052, EC 1.1.1.85). Catalysed by 3-isopropylmalate dehydrogenase: leuB.
- L-Aspartate => L-Asparagine. ATP + L-Aspartate + L-Glutamine + H2O <=> AMP + Diphosphate + L-Asparagine + L-Glutamate (R00578, EC 6.3.5.4). Catalysed by asparagine synthase (glutamine-hydrolysing): G8A07_12695, G8A07_12740, asnB (G8A07_13070).
- L-Glutamate => L-Glutamine. ATP + L-Glutamate + Ammonia <=> ADP + Orthophosphate + L-Glutamine (R00253, EC 6.3.1.2). Catalysed by glutamine synthetase: G8A07_16360.
- L-Glutamine => L-Glutamate. 2 L-Glutamate + NADP+ <=> L-Glutamine + 2-Oxoglutarate + NADPH + H+ (R00114, EC 1.4.1.13). Catalysed by glutamate synthase (NADPH) large chain: G8A07_06080; glutamate synthase (NADPH) small chain: G8A07_06085.
- L-Threonine <=> Glycine. L-Threonine <=> Glycine + Acetaldehyde (R00751, EC 4.1.2.48). Catalysed by threonine aldolase: ltaE (G8A07_03725).
- Glycine <=> L-Serine. 5,10-Methylenetetrahydrofolate + Glycine + H2O <=> Tetrahydrofolate + L-Serine (R00945, EC 2.1.2.1). Catalysed by glycine hydroxymethyltransferase: G8A07_02920, G8A07_13600.
- L-Serine => Pyruvate. L-Serine <=> Pyruvate + Ammonia (R00220, EC 4.3.1.17, 4.3.1.19). Catalysed by L-serine dehydratase: G8A07_15825; threonine dehydratase: ilvA, G8A07_15100; L-serine/L-threonine ammonia-lyase: G8A07_05360.
- L-Ornithine => L-Proline. L-Ornithine <=> L-Proline + Ammonia (R00671, EC 4.3.1.12). Catalysed by ornithine cyclodeaminase: G8A07_22070.
- 2-Oxoglutarate <=> L-Glutamate. L-Alanine + 2-Oxoglutarate <=> Pyruvate + L-Glutamate (R00258, EC 2.6.1.2). Catalysed by alanine-synthesizing transaminase: G8A07_17860.
- (S)-1-Pyrroline-5-carboxylate => L-Proline. L-Proline + NAD+ <=> (S)-1-Pyrroline-5-carboxylate + NADH + H+ (R01248, EC 1.5.1.2). Catalysed by pyrroline-5-carboxylate reductase: G8A07_00890.
- O-Phospho-L-serine => L-Cysteine. O-Phospho-L-serine + Hydrogen sulfide <=> L-Cysteine + Orthophosphate (R07274, EC 2.5.1.47). Catalysed by cysteine synthase: cysK.
- O-Acetyl-L-serine => S-Sulfo-L-cysteine. O-Acetyl-L-serine + Thiosulfate <=> S-Sulfo-L-cysteine + Acetate (R03132, EC 2.5.1.144). Catalysed by S-sulfo-L-cysteine synthase (O-acetyl-L-serine-dependent): cysM (G8A07_11255).
- L-Histidinol => L-Histidine. L-Histidinol + 2 NAD+ + H2O <=> L-Histidine + 2 NADH + 2 H+ (R01158, EC 1.1.1.23). Catalysed by histidinol dehydrogenase: hisD.
- L-Leucine <=> 4-Methyl-2-oxopentanoate. L-Leucine + 2-Oxoglutarate <=> 4-Methyl-2-oxopentanoate + L-Glutamate (R01090, EC 2.6.1.42). Catalysed by branched-chain amino acid aminotransferase: G8A07_01650.

[Modules complete in this genome]
- Valine/isoleucine biosynthesis, pyruvate => valine / 2-oxobutanoate => isoleucine (M00019)
- Cysteine biosynthesis, serine => cysteine (M00021)
- Shikimate pathway, phosphoenolpyruvate + erythrose-4P => chorismate (M00022)
- Tryptophan biosynthesis, chorismate => tryptophan (M00023)
- Phenylalanine biosynthesis, chorismate => phenylpyruvate => phenylalanine (M00024)
- Tyrosine biosynthesis, chorismate => HPP => tyrosine (M00025)
- Histidine biosynthesis, PRPP => histidine (M00026)
- Ornithine biosynthesis, glutamate => ornithine (M00028)
- Cysteine biosynthesis, homocysteine + serine => cysteine (M00338)
- Citrate cycle, first carbon oxidation, oxaloacetate => 2-oxoglutarate (M00010)
- Glycolysis, core module involving three-carbon compounds (M00002)
- PRPP biosynthesis, ribose-5P => PRPP (M00005)
- Pentose phosphate pathway, non-oxidative phase, fructose-6P => ribose-5P (M00007)
- Proline biosynthesis, glutamate => proline (M00015)
- Lysine biosynthesis, succinyl-DAP pathway, aspartate => lysine (M00016)
- Threonine biosynthesis, aspartate => homoserine => threonine (M00018)
- Isoleucine biosynthesis, threonine => 2-oxobutanoate => isoleucine (M00570)
- Leucine biosynthesis, 2-oxoisovalerate => 2-oxoisocaproate (M00432)
- Arginine biosynthesis, ornithine => arginine (M00844)
